Ubiquinone and other terpenoid-quinone biosynthesis in Rothia dentocariosa
Subsystem of 2047.689 (emmamglass/PATHGENN), a genome-scale metabolic model of Rothia dentocariosa. It holds 19 reactions and 22 genes.
The model file names no subsystems; reactions are grouped by the subsystem or pathway that their identifiers have in BiGG, VMH, KEGG or MetaCyc, so a group may be only a fragment of its pathway.
Identifiers like shy:SHJG_8678 are KEGG genes, often of other species, which seem to stand in for this genome's matching genes.

reaction | equation | compartment | EC | gene rule | PMID
rxn15783_c: R08774 | S-Adenosyl-L-methionine + 2-Polyprenyl-6-methoxy-1,4-benzoquinone <-> 2-Polyprenyl-3-methyl-6-methoxy-1,4-benzoquinone + S-Adenosyl-homocysteine + H+ | cytosol | 2.1.1.201 | shy:SHJG_8678 or rdn:HMPREF0733_10407 or rdn:HMPREF0733_10167 or hala:Hrd1104_00390 or nag:AArcMg_4151 | -
rxn06831_c: S-Adenosyl-L-Methione:Demethylmenaquinone Methyltransferase | 2dmmq7 + S-Adenosyl-L-methionine <-> mql7 + S-Adenosyl-homocysteine + H+ | cytosol | 2.1.1.163 | shy:SHJG_8678 or rdn:HMPREF0733_10407 or rdn:HMPREF0733_10167 or hala:Hrd1104_00390 or nag:AArcMg_4151 | -
rxn16584_c: S-adenosyl-L-methione:demethylmenaquinol methyltransferase | Demethylmenaquinol + S-Adenosyl-L-methionine <-> Menaquinol + S-Adenosyl-homocysteine + H+ | cytosol | 2.1.1.163 | shy:SHJG_8678 or rdn:HMPREF0733_10407 or rdn:HMPREF0733_10167 or hala:Hrd1104_00390 or nag:AArcMg_4151 | -
rxn32357_c: R05614 | 2-Octaprenyl-3-methyl-5-hydroxy-6-methoxy-1,4-benzoquinone + S-Adenosyl-L-methionine <-> Ubiquinone-8 + S-Adenosyl-homocysteine + 3 H+ | cytosol | 2.1.1.64 | chq:AQ619_02350 | -
rxn03395_c: S-Adenosyl-L-Methionine:3-(All-Trans-Octaprenyl)Benzene-1,2-Diol 2-O-Methyltransferase | 2-Octaprenyl-6-hydroxyphenol + S-Adenosyl-L-methionine <-> 2-Octaprenyl-6-methoxyphenol + S-Adenosyl-homocysteine + H+ | cytosol | 2.1.1.222 | chq:AQ619_02350 | -
rxn33220_c: S-Adenosyl-L-Methionine:3-Polyprenylcatechol 1-O-Methyltransferase; | 3-Polyprenylcatechol + S-Adenosyl-L-methionine <-> 2-Polyprenyl-6-methoxyphenol + S-Adenosyl-homocysteine + H+ | cytosol | 2.1.1.-, 2.1.1.222 | chq:AQ619_02350 | -
rxn15785_c: R08781 | 2-Polyprenyl-3-methyl-5-hydroxy-6-methoxy-1,4-benzoquinone + S-Adenosyl-L-methionine <-> S-Adenosyl-homocysteine + Q | cytosol | 2.1.1.114, 2.1.1.64 | chq:AQ619_02350 | -
rxn11156_c: Nadh:Menaquinone Oxidoreductase | NADH + H+ + mql7 <-> NAD + Menaquinol | cytosol | 1.6.5.2 | meth:MBMB1_1731 or dgi:Desgi_2643 or rdn:HMPREF0733_11633 or fki:FK004_05220 or bcz:BCE33L3128 | -
rxn03397_c | 2-Octaprenyl-6-methoxy-1,4-benzoquinone + S-Adenosyl-L-methionine -> 2-Octaprenyl-3-methyl-6-methoxy-1,4-benzoquinone + S-Adenosyl-homocysteine + H+ | cytosol | 2.1.1.201 | shy:SHJG_8678 or rdn:HMPREF0733_10407 or rdn:HMPREF0733_10167 or hala:Hrd1104_00390 or nag:AArcMg_4151 | -
rxn19940_c: Menf | Chorismate <-> Isochorismate | cytosol | 5.4.4.2, 5.4.99.6 | rdn:HMPREF0733_10557 | -
rxn17648_c: Sephchc Synthase | Isochorismate + 2-Oxoglutarate + H+ -> 2-Succinyl-5-enolpyruvyl-6-hydroxy-3-cyclohexene-1-carboxylate + CO2 | cytosol | 2.2.1.9 | rdn:HMPREF0733_10414 or thep:DYI95_008050 | -
rxn20471_c: (1R,6R)-6-hydroxy-2-succinylcyclohexa-2,4-diene-1-carboxylate hydrolyase (2-succinylbenzoate-forming) | SHCHC -> H2O + Succinylbenzoate | cytosol | 4.2.1.113 | rdn:HMPREF0733_10413 | -
rxn02831_c: O-Succinylbenzoate:CoA ligase (AMP-forming) | Succinylbenzoate + ATP + CoA -> Succinylbenzoyl-CoA + PPi + AMP + H+ | cytosol | 6.2.1.26 | rdn:HMPREF0733_10423 | -
rxn32673_c: Naphthoate Synthase | H+ + Succinylbenzoyl-CoA <-> H2O + 1,4-Dihydroxy-2-naphthoyl-CoA | cytosol | 4.1.3.36 | rdn:HMPREF0733_10422 | -
rxn25494_c: 1,4-dihydroxy-2-naphthoyl-CoA hydrolase | 1,4-Dihydroxy-2-naphthoyl-CoA + H2O -> 1-4-Dihydroxy-2-naphthoate + CoA + H+ | cytosol | 3.1.2.28 | rdn:HMPREF0733_11829 | -
rxn04673_c: rxn04673 | Phytyl diphosphate + 1-4-Dihydroxy-2-naphthoate -> Demethylphylloquinone + CO2 + PPi + 2 H+ | cytosol | 2.5.1.- | rdn:HMPREF0733_10424 | -
rxn04674_c: rxn04674 | Demethylphylloquinone + S-Adenosyl-L-methionine -> Vitamin K1 + S-Adenosyl-homocysteine + H+ | cytosol | 2.1.1.163 | shy:SHJG_8678 or rdn:HMPREF0733_10407 or rdn:HMPREF0733_10167 or hala:Hrd1104_00390 or nag:AArcMg_4151 | -
rxn37937_c: Tyrosine Transaminase | L-Tyrosine + 2-Oxoglutarate <-> L-Glutamate + p-hydroxyphenylpyruvate | cytosol | 2.6.1.1, 2.6.1.5, 2.6.1.57 | rdn:HMPREF0733_10626 or rdn:HMPREF0733_10350 | -
rxn23797_c: R07501 | 2-Methyl-6-phytylquinol + S-Adenosyl-L-methionine -> 2,3-Dimethyl-5-phytylquinol + S-Adenosyl-homocysteine + H+ | cytosol | 2.1.1.-, 2.1.1.295 | nal:B005_3131 | -